One subsystem of 2702.455 (emmamglass/bacterialvaginosis_interactions), a genome-scale metabolic model of Gardnerella vaginalis: 7 reactions and 5 genes.
The model file names no subsystems; reactions are grouped by the subsystem or pathway that their identifiers have in BiGG, VMH, KEGG or MetaCyc, so a group may be only a fragment of its pathway.
Identifiers like gva:HMPREF0424_1159 are KEGG genes, often of other species, which seem to stand in for this genome's matching genes.

- Toxopyrimidine + ATP <=> ADP + H+ + 4-Amino-5-phosphomethyl-2-methylpyrimidine in the cytosol. Hydroxymethylpyrimidine Kinase (Phosphorylating) (EC 2.7.1.49), encoded by gva:HMPREF0424_1159.
- 4-Amino-5-phosphomethyl-2-methylpyrimidine + ATP <=> 4-Amino-2-methyl-5-diphosphomethylpyrimidine + ADP in the cytosol. Hydroxymethylpyrimidine Phosphokinase (EC 2.7.4.7), encoded by gva:HMPREF0424_1159.
- Glycine => Iminoglycine + 2 H+ in the cytosol. glycine oxidase (EC 1.4.3.19), encoded by gva:HMPREF0424_1286.
- 4-Methyl-5--2-hydroxyethyl-thiazole + ATP <=> 4-Methyl-5--2-phosphoethyl-thiazole + ADP + H+ in the cytosol. Hydroxyethylthiazole Kinase (EC 2.7.1.50), encoded by gva:HMPREF0424_1158.
- Thiamin + ATP <=> TPP + AMP + H+ in the cytosol. Thiamine Pyrophosphokinase (EC 2.7.6.2), encoded by gva:HMPREF0424_0473.
- H2O + TPP <=> Phosphate + H+ + Thiamine phosphate in the cytosol. Thiamin Diphosphate Phosphohydrolase (EC 3.6.1.15), encoded by psuu:Psuf_007680.
- Thiamine phosphate + H2O => Phosphate + H+ + Thiamin in the cytosol. Rxnqt-4191.D (EC 3.1.3.-, 3.1.3.100, 3.1.3.2), encoded by psuu:Psuf_007680.

Subsystem: Thiamine metabolism